blankName (saracardoso/Metabolic_Models): genome-scale metabolic model of Homo sapiens
File SMC04_SMC04-T_Cytotoxic CD8 Tcells.xml.gz in the GitHub repository saracardoso/Metabolic_Models.

The model has 11894 reactions, 7131 metabolites and 3052 genes. Metabolites by compartment: cytosol 2708, extracellular 1599, mitochondria 817, endoplasmic reticulum 783, peroxisome 422, lysosome 395, Golgi apparatus 286, nucleus 120, inner mitochondria 1.

Subsystems (reactions, genes):
- Transport reactions: 4034, 586
- Exchange/demand reactions: 1497, 0
- Drug metabolism: 572, 55
- Fatty acid oxidation: 455, 65
- Peptide metabolism: 242, 0
- Bile acid biosynthesis: 230, 97
- Formation and hydrolysis of cholesterol esters: 173, 4
- Leukotriene metabolism: 169, 205
- Carnitine shuttle (endoplasmic reticular): 131, 7
- Xenobiotics metabolism: 122, 98
- Sphingolipid metabolism: 120, 134
- Nucleotide metabolism: 118, 159
- Arachidonic acid metabolism: 118, 107
- Carnitine shuttle (mitochondrial): 112, 8
- Phenylalanine, tyrosine and tryptophan biosynthesis: 106, 109
- Purine metabolism: 104, 138
- Glycerophospholipid metabolism: 94, 109
- Inositol phosphate metabolism: 87, 108
- N-glycan metabolism: 84, 69
- Keratan sulfate degradation: 76, 13
- Omega-3 fatty acid metabolism: 75, 53
- Glycerolipid metabolism: 74, 66
- Pyrimidine metabolism: 73, 75
- Steroid metabolism: 73, 92
- Fatty acid activation (cytosolic): 67, 17
- Arginine and proline metabolism: 65, 53
- Glycine, serine and threonine metabolism: 63, 50
- Retinol metabolism: 63, 99
- Fatty acid biosynthesis: 62, 22
- Acyl-CoA hydrolysis: 62, 8
- Estrogen metabolism: 62, 71
- Folate metabolism: 62, 18
- Prostaglandin biosynthesis: 61, 39
- Beta oxidation of even-chain fatty acids (mitochondrial): 59, 13
- Keratan sulfate biosynthesis: 59, 22
- Cholesterol metabolism: 57, 31
- Carnitine shuttle (cytosolic): 56, 3
- Fatty acid activation (endoplasmic reticular): 55, 11
- Tyrosine metabolism: 53, 40
- Miscellaneous: 53, 68
- Valine, leucine, and isoleucine metabolism: 52, 48
- Beta oxidation of even-chain fatty acids (peroxisomal): 50, 9
- Blood group biosynthesis: 49, 16
- Tricarboxylic acid cycle and glyoxylate/dicarboxylate metabolism: 47, 53
- Chondroitin / heparan sulfate biosynthesis: 45, 44
- Vitamin E metabolism: 45, 55
- Chondroitin sulfate degradation: 44, 17
- Glycolysis / Gluconeogenesis: 40, 81
- Cysteine and methionine metabolism: 40, 39
- Glycosphingolipid biosynthesis-lacto and neolacto series: 40, 25
- Omega-6 fatty acid metabolism: 39, 38
- Starch and sucrose metabolism: 38, 31
- Beta oxidation of unsaturated fatty acids (n-9) (peroxisomal): 38, 9
- Beta oxidation of odd-chain fatty acids (mitochondrial): 38, 12
- Alanine, aspartate and glutamate metabolism: 37, 37
- Lysine metabolism: 37, 46
- Protein degradation: 35, 21
- Pyruvate metabolism: 33, 47
- Bile acid recycling: 33, 16
- Amino sugar and nucleotide sugar metabolism: 32, 31
- Fatty acid biosynthesis (unsaturated): 32, 15
- Glycosphingolipid biosynthesis-ganglio series: 32, 24
- Nicotinate and nicotinamide metabolism: 32, 48
- Fatty acid biosynthesis (even-chain): 30, 6
- Eicosanoid metabolism: 30, 32
- Heparan sulfate degradation: 30, 13
- Pentose phosphate pathway: 29, 29
- Fatty acid biosynthesis (odd-chain): 29, 1
- Linoleate metabolism: 29, 61
- Androgen metabolism: 29, 23
- Glycosylphosphatidylinositol (GPI)-anchor biosynthesis: 29, 25
- Vitamin D metabolism: 28, 10
- Cholesterol biosynthesis 1 (Bloch pathway): 27, 21
- Biopterin metabolism: 27, 12
- Pool reactions: 25, 19
- Protein assembly: 24, 13
- Beta oxidation of poly-unsaturated fatty acids (mitochondrial): 22, 11
- Galactose metabolism: 21, 29
- Propanoate metabolism: 21, 45
- Acylglycerides metabolism: 21, 39
- Beta oxidation of phytanic acid (peroxisomal): 21, 24
- Beta oxidation of unsaturated fatty acids (n-9) (mitochondrial): 21, 14
- Glycosphingolipid metabolism: 21, 78
- Isolated: 21, 474
- Aminoacyl-tRNA biosynthesis: 20, 20
- Fatty acid elongation (even-chain): 20, 15
- O-glycan metabolism: 19, 33
- Beta oxidation of di-unsaturated fatty acids (n-6) (peroxisomal): 19, 11
- Beta oxidation of di-unsaturated fatty acids (n-6) (mitochondrial): 19, 16
- Pantothenate and CoA biosynthesis: 19, 15
- Porphyrin metabolism: 18, 18
- Fructose and mannose metabolism: 17, 27
- Glutathione metabolism: 17, 33
- Beta oxidation of unsaturated fatty acids (n-7) (mitochondrial): 17, 14
- Cholesterol biosynthesis 3 (Kandustch-Russell pathway): 16, 9
- Pentose and glucuronate interconversions: 15, 13
- Histidine metabolism: 15, 45
- Tryptophan metabolism: 14, 19
- Biotin metabolism: 14, 4
- Beta-alanine metabolism: 13, 19
- Beta oxidation of branched-chain fatty acids (mitochondrial): 13, 10
- Serotonin and melatonin biosynthesis: 13, 29
- Metabolism of other amino acids: 12, 9
- Fatty acid elongation (odd-chain): 12, 15
- Fatty acid desaturation (even-chain): 12, 6
- Dietary fiber binding: 12, 0
- Glucocorticoid biosynthesis: 11, 8
- Ascorbate and aldarate metabolism: 11, 8
- Vitamin B6 metabolism: 11, 8
- Oxidative phosphorylation: 10, 100
- ROS detoxification: 10, 4
- Terpenoid backbone biosynthesis: 10, 8
- Glycosphingolipid biosynthesis-globo series: 10, 13
- Ubiquinone synthesis: 10, 3
- Artificial reactions: 9, 0
- Protein modification: 8, 205
- Sulfur metabolism: 8, 7
- C5-branched dibasic acid metabolism: 8, 3
- Carnitine shuttle (peroxisomal): 8, 7
- Beta oxidation of unsaturated fatty acids (n-7) (peroxisomal): 8, 9
- Ether lipid metabolism: 8, 40
- Phosphatidylinositol phosphate metabolism: 8, 9
- Butanoate metabolism: 7, 18
- Riboflavin metabolism: 6, 13
- Thiamine metabolism: 6, 3
- Vitamin A metabolism: 6, 7
- Phenylalanine metabolism: 6, 3
- Cholesterol biosynthesis 2: 4, 3
- Heme synthesis: 4, 2
- Vitamin B12 metabolism: 3, 2
- Heme degradation: 3, 3
- CoA synthesis: 3, 1
- Fatty acid desaturation (odd-chain): 2, 2
- Urea cycle: 2, 1
- Hippurate metabolism: 2, 0
- Lipoic acid metabolism: 1, 1
- Beta oxidation of odd-chain fatty acids (peroxisomal): 1, 0
- Vitamin C metabolism: 1, 0
- Vitamin B2 metabolism: 1, 1
- CoA catabolism: 1, 0

Biomass reaction Protein pool for biomass reaction: 0.0721 glycyl-tRNA(gly) + 0.0801 L-alanyl-tRNA(ala) + 0.0512 L-arginyl-tRNA(arg) + 0.0375 L-asparaginyl-tRNA(asn) + 0.0556 L-aspartyl-tRNA(asp) + 0.0183 L-cysteinyl-tRNA(cys) + 0.0428 L-glutaminyl-tRNA(gln) + 0.0783 L-glutamyl-tRNA(glu) + 0.0228 L-histidyl-tRNA(his) + 0.0442 L-isoleucyl-tRNA(ile) + 0.0911 L-leucyl-tRNA(leu) + 0.0719 L-lysyl-tRNA(lys) + 0.0222 L-methionyl-tRNA(met) + 0.0368 L-phenylalanyl-tRNA(phe) + 0.051 L-prolyl-tRNA(pro) + 0.0661 L-seryl-tRNA(ser) + 0.0535 L-threonyl-tRNA(thr) + 0.0098 L-tryptophanyl-tRNA(trp) + 0.0281 L-tyrosyl-tRNA(tyr) + 0.0667 L-valyl-tRNA(val) => 0.0801 tRNA(ala) + 0.0512 tRNA(arg) + 0.0375 tRNA(asn) + 0.0556 tRNA(asp) + 0.0183 tRNA(cys) + 0.0428 tRNA(gln) + 0.0783 tRNA(glu) + 0.0721 tRNA(gly) + 0.0228 tRNA(his) + 0.0442 tRNA(ile) + 0.0911 tRNA(leu) + 0.0719 tRNA(lys) + 0.0222 tRNA(met) + 0.0368 tRNA(phe) + 0.051 tRNA(pro) + 0.0661 tRNA(ser) + 0.0535 tRNA(thr) + 0.0098 tRNA(trp) + 0.0281 tRNA(tyr) + 0.0667 tRNA(val) + protein pool biomass

Biomass reaction Lipid pool for biomass reaction: 0.1155 cholesterol + 0.0115 cholesterol-ester pool + 0.0205 CL pool + 0.5029 PC-LD pool + 0.1905 PE-LD pool + 0.0692 PI pool + 0.019 PS-LD pool + 0.0613 SM pool + 0.0096 PG-CL pool => lipid pool biomass